chlorophyll degradation in Arabidopsis thaliana
Subsystem of Model Exported from COBRA Toolbox (emilpaulitz/PCM), a genome-scale metabolic model of Arabidopsis thaliana. It holds 5 reactions and 3 genes.

reaction | equation | compartment | EC | gene rule | PMID
R11228 | H2O, water + Epoxypheophorbide a <-> Red chlorophyll catabolite | chloroplast | 1.14.15.17 | none (spontaneous) | -
primary fluorescent chlorophyll catabolite:ferredoxin oxidoreductase | 2 Oxidized ferredoxin + Primary fluorescent chlorophyll catabolite <-> 2 H+, proton + 2 Reduced ferredoxin + Red chlorophyll catabolite | chloroplast | 1.3.7.12 | ACD2 [At4g37000] | -
pheophorbide-a,ferredoxin:oxygen oxidoreductase (biladiene-forming) | O2, oxygen + 2 H+, proton + 2 Reduced ferredoxin + Pheophorbide a -> 2 Oxidized ferredoxin + Red chlorophyll catabolite | chloroplast | 1.14.15.17 | ACD1 [At3g44880] | -
chlorophyllide magnesium-lyase (pheophorbide-forming) | 4 H+, proton + Chlorophyllide a <-> Magnesium_cation + Pheophorbide a | chloroplast | 4.99.1.10 | AT4G11910 [At4g11910] | -
Transport of primary fluorescent chlorophyll catabolite to rest of the cell | Primary fluorescent chlorophyll catabolite [chloroplast] -> Primary fluorescent chlorophyll catabolite [cytosol] | several | - | - | -